265669.9 (emmamglass/PATHGENN): genome-scale metabolic model of Listeria monocytogenes serotype 4b str. F2365
File 265669.9.sbml in the GitHub repository emmamglass/PATHGENN.

The model has 1157 reactions, 1211 metabolites and 1082 genes. Metabolites by compartment: cytosol 1164, extracellular 47.
The model file names no subsystems; reactions are grouped by the subsystem or pathway that their identifiers have in BiGG, VMH, KEGG or MetaCyc, so a group may be only a fragment of its pathway.

Subsystems (reactions, genes):
- Reactions with no subsystem: 107, 144
- Purine metabolism: 74, 88
- Pyrimidine metabolism: 64, 54
- Porphyrin and chlorophyll metabolism: 48, 50
- Exchange and demand reactions: 48, 0
- Fatty acid biosynthesis: 39, 20
- Transport: 38, 0
- Glycolysis / Gluconeogenesis: 31, 70
- Arginine and proline metabolism: 27, 39
- Cysteine and methionine metabolism: 26, 31
- Glycine, serine and threonine metabolism: 25, 34
- Ubiquinone and other terpenoid-quinone biosynthesis: 21, 26
- Metabolism of xenobiotics by cytochrome P450: 21, 4
- Pentose phosphate pathway: 19, 44
- Phenylalanine, tyrosine and tryptophan biosynthesis: 19, 29
- Alanine, aspartate and glutamate metabolism: 19, 30
- Nicotinate and nicotinamide metabolism: 17, 22
- Valine, leucine and isoleucine biosynthesis: 17, 11
- Fructose and mannose metabolism: 16, 64
- Phenylalanine metabolism: 16, 23
- Glycerophospholipid metabolism: 16, 20
- Terpenoid backbone biosynthesis: 15, 20
- Amino sugar and nucleotide sugar metabolism: 14, 20
- Valine, leucine and isoleucine degradation: 14, 11
- Folate biosynthesis: 14, 13
- Starch and sucrose metabolism: 14, 28
- Pantothenate and CoA biosynthesis: 14, 13
- One carbon pool by folate: 13, 13
- Pyruvate metabolism: 13, 27
- Propanoate metabolism: 12, 26
- Lysine biosynthesis: 12, 18
- Vitamin B6 metabolism: 12, 10
- Inositol phosphate metabolism: 11, 16
- Histidine metabolism: 11, 15
- Galactose metabolism: 10, 39
- Thiamine metabolism: 10, 12
- Fatty acid elongation: 9, 4
- Peptidoglycan biosynthesis: 8, 10
- Benzoate degradation: 8, 9
- Citrate cycle (TCA cycle): 8, 7
- Pentose and glucuronate interconversions: 7, 9
- Methane metabolism: 7, 11
- Selenocompound metabolism: 7, 24
- Chlorocyclohexane and chlorobenzene degradation: 7, 4
- Riboflavin metabolism: 6, 19
- Glyoxylate and dicarboxylate metabolism: 6, 15
- Aminobenzoate degradation: 6, 10
- Glutathione metabolism: 6, 6
- Glycerolipid metabolism: 6, 18
- Glucosinolate biosynthesis: 6, 1
- Tyrosine metabolism: 6, 4
- Limonene and pinene degradation: 6, 5
- Drug metabolism - other enzymes: 5, 10
- beta-Alanine metabolism: 5, 6
- Styrene degradation: 4, 6
- Tryptophan metabolism: 4, 8
- D-Alanine metabolism: 4, 7
- Nitrogen metabolism: 4, 7
- Xylene degradation: 4, 3
- Taurine and hypotaurine metabolism: 4, 8
- Sulfur metabolism: 4, 6
- Butanoate metabolism: 4, 6
- Drug metabolism - cytochrome P450: 4, 3
- Primary bile acid biosynthesis: 4, 1
- Nitrotoluene degradation: 3, 1
- Streptomycin biosynthesis: 3, 17
- Butirosin and neomycin biosynthesis: 3, 5
- D-Glutamine and D-glutamate metabolism: 3, 3
- Biotin metabolism: 3, 3
- Steroid hormone biosynthesis: 3, 2
- Fatty Acid Degradation: 3, 5
- Monoterpenoid biosynthesis: 3, 1
- Aminoacyl-tRNA biosynthesis: 2, 3
- D-Arginine and D-ornithine metabolism: 2, 1
- Lysine degradation: 2, 2
- molybdenum cofactor biosynthesis: 2, 6
- Ether lipid metabolism: 2, 2
- Fluorobenzoate degradation: 2, 2
- Toluene degradation: 2, 2
- N-Glycan biosynthesis: 2, 2
- Biosynthesis of ansamycins: 2, 7
- Carbon fixation in photosynthetic organisms: 2, 9
- Lipoic acid metabolism: 2, 3
- Cyanoamino acid metabolism: 2, 5
- Phenylpropanoid biosynthesis: 2, 6
- Chloroalkane and chloroalkene degradation: 2, 4
- Naphthalene degradation: 2, 3
- Arachidonic acid metabolism: 2, 1
- Caprolactam degradation: 2, 4
- Synthesis and degradation of ketone bodies: 2, 1
- Lipopolysaccharide biosynthesis: 2, 2
- NAD de novo biosynthesis II (from tryptophan): 2, 0
- capsaicin biosynthesis: 2, 0
- Glycosphingolipid biosynthesis - ganglio series: 1, 1
- Phosphonate and phosphinate metabolism: 1, 1
- glycerol degradation V: 1, 12
- beta-alanine biosynthesis II: 1, 2
- Ascorbate and aldarate metabolism: 1, 9
- cyanate degradation: 1, 3
- pyruvate fermentation to acetate and lactate I: 1, 6
- superpathway of cytosolic glycolysis (plants), pyruvate dehydrogenase and TCA cycle: 1, 2
- enterobacterial common antigen biosynthesis: 1, 2
- Biosynthesis of unsaturated fatty acids: 1, 6
- Sphingolipid metabolism: 1, 1
- Carbon fixation pathways in prokaryotes: 1, 1
- Retinol metabolism: 1, 2
- unsaturated, even numbered fatty acid beta-oxidation: 1, 1
- base-degraded thiamine salvage: 1, 1
- Isoflavonoid biosynthesis: 1, 1
- Polyketide sugar unit biosynthesis: 1, 1
- Steroid degradation: 1, 1
- Biosynthesis of siderophore group nonribosomal peptides: 1, 1
- citrate lyase activation: 1, 1
- trehalose degradation I (low osmolarity): 1, 2
- superpathway of (Kdo)2-lipid A biosynthesis: 1, 1
- superpathway of seleno-compound metabolism: 1, 1
- L-lysine biosynthesis I: 1, 0
- iron reduction and absorption: 1, 0
- poly(ribitol phosphate) wall teichoic acid biosynthesis I (B. subtilis): 1, 0
- 4-aminophenol degradation: 1, 0
- nitrate reduction I (denitrification): 1, 0
- Bisphenol degradation: 1, 0
- rubber biosynthesis: 1, 0
- L-methionine biosynthesis IV (archaea): 1, 0
- superpathway of aromatic compound degradation via 3-oxoadipate: 1, 0
- nitrite-dependent anaerobic methane oxidation: 1, 0
- nitrate reduction V (assimilatory): 1, 0
- hydrogen production I: 1, 0

Biomass reaction Biomass Reaction: 0.4 Protein biosynthesis + 0.15 RNA transcription + 0.05 DNA replication + 0.05 Lipid + 0.2 Cell Wall polymer + 0.2 Cofactor Pool + 20 H2O + 20 ATP => Biomass + 20 ADP + 20 Phosphate